1126011.4 (emmamglass/PATHGENN): Peptidoglycan biosynthesis
Organism: Listeria monocytogenes 07PF0776
8 reactions and 10 genes.
The model file names no subsystems; reactions are grouped by the subsystem or pathway that their identifiers have in BiGG, VMH, KEGG or MetaCyc, so a group may be only a fragment of its pathway.
Identifiers like lmc:Lm4b_02029 are KEGG genes, often of other species, which seem to stand in for this genome's matching genes.

- Bactoprenyl diphosphate + H2O => Undecaprenylphosphate + Phosphate + 2 H+ in the cytosol. Undecaprenyl-diphosphate phosphohydrolase (EC 3.6.1.27), encoded by lmc:Lm4b_02029 or lmf:LMOf2365_1645.
- UDPMurAc(oyl-L-Ala-D-gamma-Glu-L-Lys-D-Ala-D-Ala) + Undecaprenylphosphate <=> MurAc(oyl-L-Ala-D-gamma-Glu-L-Lys-D-Ala-D-Ala)-diphospho- undecaprenol + UMP in the cytosol. Udpmurac(Oyl-L-Ala-D-Gamma-Glu-L-Lys-D-Ala-D-Ala):Undecaprenyl-Phosphate Phospho-N-Acetylmuramoyl-Pentapeptide-Transferase (EC 2.7.8.13), encoded by lmc:Lm4b_02058.
- UDP-N-acetylmuramoyl-L-alanyl-D-glutamyl-6-carboxy-L-lysyl-D-alanyl- D-alanine + Undecaprenylphosphate <=> UMP + Undecaprenyl-diphospho-N-acetylmuramoyl-L-alanyl-D-glutamyl-meso-2-6-diaminopimeloyl-D-alanyl-D-alanine in the cytosol. Udp-N-Acetylmuramoyl-L-Alanyl-Gamma-D-Glutamyl-Meso-2,6-Diaminopimeloyl-D-Alanyl-D-Alanine:Undecaprenyl-Phosphate Phospho-N-Acetylmuramoyl-Pentapeptide-Transferase (EC 2.7.8.13), encoded by lmc:Lm4b_02058.
- Undecaprenyl-diphospho-N-acetylmuramoyl-L-alanyl-D-glutamyl-meso-2-6-diaminopimeloyl-D-alanyl-D-alanine + UDP-N-acetylglucosamine <=> Undecaprenyl-diphospho-N-acetylmuramoyl--N-acetylglucosamine-L-ala-D-glu-meso-2-6-diaminopimeloyl-D-ala-D-ala + UDP in the cytosol. Udp-N-Acetyl-D-Glucosamine:Undecaprenyl-Diphospho-N-Acetylmuramoyl-L-Alanyl-Gamma-D-Glutamyl-Meso-2,6-Diaminopimeloyl-D-Alanyl-D-Alanine 4-Beta-N-Acetylglucosaminlytransferase (EC 2.4.1.227), encoded by lmf:LMOf2365_2067 or lxy:O159_16300.
- MurAc(oyl-L-Ala-D-gamma-Glu-L-Lys-D-Ala-D-Ala)-diphospho- undecaprenol + UDP-N-acetylglucosamine <=> Undecaprenyl-diphospho-N-acetylmuramoyl-(N-acetylglucosamine)-L-alanyl-gamma-D-glutamyl-L-lysyl-D-alanyl-D-alanine + UDP in the cytosol. Udp-N-Acetyl-D-Glucosamine:N-Acetyl-Alpha-D-Muramyl(Oyl-L-Ala-Gamma-D-Glu-L-Lys-D-Ala-D-Ala)-Diphosphoundecaprenol 4-Beta-N-Acetylglucosaminlytransferase (EC 2.4.1.227), encoded by lmf:LMOf2365_2067 or lxy:O159_16300.
- UDP-N-acetylmuramoyl-L-alanyl-D-glutamyl-L-lysine + ATP + Ala-Ala <=> UDP-N-acetylmuramoyl-L-alanyl-D-glutamyl-L-lysyl-D-alanyl-D-alanine + ADP + Phosphate + H+ in the cytosol. Udp-N-Acetylmuramoyl-L-Alanyl-D-Glutamyl-L-Lysine:Alanyl-D-Alanine Ligase (Adp-Forming) (EC 6.3.2.10), encoded by dsf:UWK_01734 or kim:G3T16_04170 or lmol:LMOL312_0856 or halk:CUU95_12670 or hmo:HM1_1592.
- ATP + L-Lysine + UDP-N-acetylmuramoyl-L-alanyl-D-glutamate => UDP-N-acetylmuramoyl-L-alanyl-gamma-D-glutamyl-L-lysine + ADP + Phosphate + H+ in the cytosol. UDP-N-acetylmuramoyl-L-alanyl-D-glutamate:L-lysine ligase (EC 6.3.2.7), no gene assigned.
- UDP-N-acetylmuramoyl-L-alanyl-gamma-D-glutamyl-L-lysine + ATP + Ala-Ala => UDPMurAc(oyl-L-Ala-D-gamma-Glu-L-Lys-D-Ala-D-Ala) + ADP + Phosphate + H+ in the cytosol. UDP-N-acetylmuramoyl-L-alanyl-D-glutamyl-L-lysine:alanyl-D-alanine (EC 6.3.2.10), no gene assigned.